De Novo Triacylglycerol Biosynthesis TG(19:0/i-24:0/i-14:0) (SMP0101768, PW102808)

Organism: Mus musculus
Category: Metabolic
Propagated by homology from PW034493

Reactions
1. NADH + Dihydroxyacetone phosphate + Hydrogen Ion => NAD + Glycerol 3-phosphate; enzyme: Glycerol-3-phosphate dehydrogenase [NAD(+)], cytoplasmic (Gpd1)
2. Nonadecanoyl-CoA + Glycerol 3-phosphate => Coenzyme A + LPA(19:0/0:0); enzyme: Glycerol-3-phosphate acyltransferase 1, mitochondrial (Gpam)
3. Transport: LPA(19:0/0:0) [Mitochondrial Outer Membrane] => LPA(19:0/0:0) [Endoplasmic Reticulum Membrane]
4. Isotetracosanoyl-CoA + LPA(19:0/0:0) => Coenzyme A + PA(19:0/i-24:0); enzyme: 1-acyl-sn-glycerol-3-phosphate acyltransferase beta (Agpat2)
5. Water + PA(19:0/i-24:0) => DG(19:0/i-24:0/0:0) + Phosphate; enzyme: Phosphatidate phosphatase LPIN1 (Lpin1)
6. DG(19:0/i-24:0/0:0) + Isotetradecanoyl-CoA => Coenzyme A + TG(19:0/i-24:0/i-14:0); enzyme: Diacylglycerol O-acyltransferase 1 (Dgat1)

Linked pathways
Glycolysis via Dihydroxyacetone phosphate

Proteins
Diacylglycerol O-acyltransferase 1 (Dgat1, Q9Z2A7); Glycerol-3-phosphate acyltransferase 1, mitochondrial (Gpam, Q61586); Phosphatidate phosphatase LPIN1 (Lpin1, Q91ZP3); 1-acyl-sn-glycerol-3-phosphate acyltransferase beta (Agpat2, Q8K3K7); Glycerol-3-phosphate dehydrogenase [NAD(+)], cytoplasmic (Gpd1, P13707)

Metabolites
Coenzyme A; DG(19:0/i-24:0/0:0); Dihydroxyacetone phosphate; Glycerol 3-phosphate; Hydrogen Ion; Isotetracosanoyl-CoA; Isotetradecanoyl-CoA; LPA(19:0/0:0); NAD; NADH; Nonadecanoyl-CoA; PA(19:0/i-24:0); Phosphate; TG(19:0/i-24:0/i-14:0); Water

Description
A triglyceride (TG, triacylglycerol, TAG, or triacylglyceride) is an ester derived from glycerol and three fatty acids. Triglycerides are the main constituents of body fat in humans and other animals, as well as vegetable fat. They are also present in the blood to enable the bidirectional transference of adipose fat and blood glucose from the liver, and are a major component of human skin oils (Wikipedia). De novo biosynthesis of triglycerides is also known as the phosphatidic acid pathway, and it is mainly associated with the liver and adipose tissue. All membrane-localized enzymes are coloured dark green in the image. First, dihydroxyacetone phosphate (or glycerone phosphate) from glycolysis is used by the cytosolic enzyme glycerol-3-phosphate dehydrogenase [NAD(+)] to synthesize sn-glycerol 3-phosphate. Second, the mitochondrial outer membrane enzyme glycerol-3-phosphate acyltransferase esterifies an acyl-group to the sn-1 position of sn-glycerol 3-phosphate to form 1-acyl-sn-glycerol 3-phosphate (lysophosphatidic acid or LPA). The next three steps are localized to the endoplasmic reticulum membrane. The enzyme 1-acyl-sn-glycerol-3-phosphate acyltransferase converts LPA into phosphatidic acid (1,2-diacyl-sn-glycerol 3-phosphate) by esterifying an acyl-group to the sn-2 position of the glycerol backbone. Next, magnesium-dependent phosphatidate phosphatase catalyzes the conversion of phosphatidic acid into diacylglycerol. Last, the enzyme diacylglycerol O-acyltransferase synthesizes triacylglycerol from diacylglycerol and a fatty acyl-CoA.

References
PMID 8944226